One subsystem of Skeletal Muscle ['T3(81416)'] (ACabbia/tissueModels-distance), a genome-scale metabolic model of an organism or community that the file does not name: 13 reactions and 7 genes.
The model file names no subsystems; reactions are grouped by the subsystem or pathway that their identifiers have in BiGG, VMH, KEGG or MetaCyc, so a group may be only a fragment of its pathway.

- icosanoyl-CoA + coenzyme A(4-) + water + NAD(1-) + dioxygen -> acetyl-CoA(4-) + hydrogen peroxide + proton + NADH(2-) + stearoyl-CoA(4-) in the peroxisome. Beta oxidation of long chain fatty acid, encoded by (HGNC:10606 and HGNC:119 and (HGNC:3247 or HGNC:5213)) or (HGNC:119 and (HGNC:3247 or HGNC:5213) and HGNC:82).
- coenzyme A(4-) + water + NAD(1-) + dioxygen + stearoyl-CoA(4-) -> acetyl-CoA(4-) + hydrogen peroxide + proton + NADH(2-) + palmitoyl-CoA(4-) in the peroxisome. Beta oxidation of long chain fatty acid, encoded by (HGNC:10606 and HGNC:119 and (HGNC:3247 or HGNC:5213)) or (HGNC:119 and (HGNC:3247 or HGNC:5213) and HGNC:82).
- (7Z,10Z,13Z,16Z)-docosatetraenoyl-CoA(4-) + coenzyme A(4-) + water + NAD(1-) + dioxygen -> acetyl-CoA(4-) + arachidonoyl-CoA(4-) + hydrogen peroxide + proton + NADH(2-) in the peroxisome. Beta oxidation of long chain fatty acid, encoded by (HGNC:10606 and HGNC:119 and (HGNC:3247 or HGNC:5213)) or (HGNC:119 and (HGNC:3247 or HGNC:5213) and HGNC:82).
- coenzyme A(4-) + water + NAD(1-) + dioxygen + (6Z,9Z,12Z,15Z,18Z)-tetracosapentaenoyl-CoA -> acetyl-CoA(4-) + (7Z,10Z,13Z,16Z,19Z)-docosapentaenoyl-CoA(4-) + hydrogen peroxide + proton + NADH(2-) in the peroxisome. Beta oxidation of long chain fatty acid, encoded by (HGNC:10606 and HGNC:119 and (HGNC:3247 or HGNC:5213)) or (HGNC:119 and (HGNC:3247 or HGNC:5213) and HGNC:82).
- coenzyme A(4-) + water + NAD(1-) + dioxygen + (6Z,9Z,12Z,15Z,18Z)-tetracosapentaenoyl-CoA(4-) -> acetyl-CoA(4-) + docosa-4,7,10,13,16-pentaenoyl coenzyme A + hydrogen peroxide + proton + NADH(2-) in the peroxisome. Beta oxidation of long chain fatty acid, encoded by (HGNC:10606 and HGNC:119 and (HGNC:3247 or HGNC:5213)) or (HGNC:119 and (HGNC:3247 or HGNC:5213) and HGNC:82).
- 2 coenzyme A(4-) + docosa-4,7,10,13,16-pentaenoyl coenzyme A + 2 water + 2 NAD(1-) -> 2 acetyl-CoA(4-) + 2 proton + gamma-linolenoyl-CoA(4-) + 2 NADH(2-) in the peroxisome. Beta oxidation of long chain fatty acid, encoded by (HGNC:119 and HGNC:3247 and HGNC:82) or (HGNC:119 and HGNC:5213 and HGNC:82).
- 5 coenzyme A(4-) + 5 water + gamma-linolenoyl-CoA(4-) + 5 NAD(1-) + 2 dioxygen -> 5 acetyl-CoA(4-) + 2 hydrogen peroxide + 5 proton + 5 NADH(2-) + octanoyl-CoA(4-) in the peroxisome. Beta oxidation of long chain fatty acid, encoded by (HGNC:119 and HGNC:3247 and HGNC:82) or (HGNC:119 and HGNC:5213 and HGNC:82).
- coenzyme A(4-) + docosa-4,7,10,13,16-pentaenoyl coenzyme A + water + NAD(1-) + dioxygen -> acetyl-CoA(4-) + hydrogen peroxide + proton + NADH(2-) + (5Z,8Z,11Z,14Z,17Z)-icosapentaenoyl-CoA(4-) in the peroxisome. Beta oxidation of long chain fatty acid, encoded by (HGNC:119 and HGNC:3247 and HGNC:82) or (HGNC:119 and HGNC:5213 and HGNC:82).
- coenzyme A(4-) + water + NAD(1-) + (5Z,8Z,11Z,14Z,17Z)-icosapentaenoyl-CoA(4-) -> acetyl-CoA(4-) + proton + NADH(2-) + (6Z,9Z,12Z,15Z)-octadecatetraenoyl-CoA(4-) in the peroxisome. Beta oxidation of long chain fatty acid, encoded by (HGNC:119 and HGNC:3247 and HGNC:82) or (HGNC:119 and HGNC:5213 and HGNC:82).
- coenzyme A(4-) + water + NAD(1-) + dioxygen + (6Z,9Z,12Z,15Z,18Z,21Z)-tetracosahexaenoyl-CoA(4-) -> acetyl-CoA(4-) + docosahexaenoyl-CoA(4-) + hydrogen peroxide + proton + NADH(2-) in the peroxisome. Beta oxidation of long chain fatty acid, encoded by (HGNC:10606 and HGNC:119 and (HGNC:3247 or HGNC:5213)) or (HGNC:119 and (HGNC:3247 or HGNC:5213) and HGNC:82).
- docosahexaenoyl-CoA(4-) + coenzyme A(4-) + FAD + water + NAD(1-) + NADPH(4-) -> acetyl-CoA(4-) + FADH2(2-) + NADH(2-) + NADP(3-) + (5Z,8Z,11Z,14Z,17Z)-icosapentaenoyl-CoA(4-) in the peroxisome. Beta oxidation of long chain fatty acid, encoded by (HGNC:10606 and HGNC:119 and HGNC:2754 and (HGNC:3247 or HGNC:5213)) or (HGNC:119 and HGNC:2754 and (HGNC:3247 or HGNC:5213) and HGNC:82).
- coenzyme A(4-) + water + hexacosanoyl-CoA(4-) + NAD(1-) + dioxygen -> acetyl-CoA(4-) + hydrogen peroxide + proton + NADH(2-) + tetracosanoyl-CoA(4-) in the peroxisome. Beta oxidation of long chain fatty acid, encoded by (HGNC:10606 and HGNC:119 and (HGNC:3247 or HGNC:5213)) or (HGNC:119 and (HGNC:3247 or HGNC:5213) and HGNC:82).
- 2-oxoglutarate(2-) + dioxygen + phytanoyl-CoA(4-) -> carbon dioxide + 2-hydroxyphytanoyl-CoA(4-) + succinate(2-) in the peroxisome. Phytanoyl-CoA dioxygenase, peroxisomal (EC 1.14.11.18), encoded by HGNC:8940.

Subsystem: Fatty acid oxidation, peroxisome